blankName (QuantitativeBiology/ai-hackathon-humangem): Ascorbate and aldarate metabolism
Organism: Homo sapiens
15 reactions and 10 genes.

1. MAR06393
   hydroxide + monodehydroascorbate => dehydroascorbic acid + H2O  (cytosol)
   Evidence: PMID 11160563

2. MAR06394, EC 1.8.5.-
   ascorbate + lipoic acid <=> dehydroascorbic acid + dihydrolipoate  (cytosol)
   Evidence: PMID 11160563

3. MAR06396
   dehydroascorbic acid + H+ + NADPH => ascorbate + NADP+  (cytosol)
   Genes: GLRX2 or GLRX

4. MAR08619
   ascorbate + 2 H+ + 2 O2- => dehydroascorbic acid + 2 H2O2  (cytosol)

5. glutathione:dehydroascorbate oxidoreductase (MAR08620)
   dehydroascorbic acid + 2 GSH => ascorbate + GSSG  (cytosol)

6. L-Dehydroascorbate lactonohydrolase (MAR08621)
   dehydroascorbic acid + H2O => 2,3-diketo-L-gulonate  (cytosol)

7. MAR08622
   2,3-diketo-L-gulonate + H2O => CO2 + L-lyxonate  (cytosol)

8. MAR08623
   2,3-diketo-L-gulonate + H2O => CO2 + L-xylonate  (cytosol)

9. MAR08624
   2,3-diketo-L-gulonate + H2O2 => 2 H+ + oxalate + threonate  (cytosol)

10. MAR08625
   2,3-diketo-L-gulonate + H2O => H+ + L-erythrulose + oxalate  (cytosol)

11. MAR06405, EC 3.1.1.13
   H2O + lipoyllysine <=> lipoic acid + lysine  (cytosol)
   Genes: LIPA or CEL
   Evidence: PMID 2502979

12. MAR08345
   D-glucurono-6,3-lactone + H2O <=> glucuronate + H+  (endoplasmic reticulum)

13. L-Gulono-1,4-lactone lactonohydrolase (MAR08346)
   H2O + L-gulono-1,4-lactone <=> H+ + L-gulonate  (endoplasmic reticulum)
   Genes: RGN

14. MAR08348
   D-glucurono-6,3-lactone + H+ + NADPH <=> L-gulono-1,4-lactone + NADP+  (cytosol)

15. D-Glucuronolactone:NAD+ oxidoreductase (MAR08349), EC 1.2.1.3
   D-glucurono-6,3-lactone + 2 H2O + NAD+ => D-glucarate + 3 H+ + NADH  (cytosol)
   Genes: ALDH3A2 or ALDH2 or ALDH1B1 or ALDH9A1 or ALDH7A1

Genes: GLRX2, GLRX, LIPA, CEL, RGN, ALDH3A2, ALDH2, ALDH1B1, ALDH9A1, ALDH7A1